One subsystem of L_lactis_310 (DriesClose/Validation-PaRMMoSaHN), a genome-scale metabolic model of an organism or community that the file does not name: 35 reactions and 6 genes.

- NAD + Ethanol ⇌ H+ + NADH + Acetaldehyde in the cytosol. Ethanol:NAD+ oxidoreductase (EC 1.1.1.1), encoded by MAHDIM_12250. KEGG R00754; MetaNetX MNXR95725.
- NAD + Glycerol ⇌ H+ + NADH + D-Glyceraldehyde in the cytosol. Glycerol:NAD+ oxidoreductase (EC 1.1.1.1), encoded by MAHDIM_01965 or MAHDIM_02315 or MAHDIM_10890 or MAHDIM_12250. KEGG R01036; MetaNetX MNXR95709.
- NAD + Retinol ⇌ H+ + NADH + Retinal in the cytosol. Retinol:NAD+ oxidoreductase (EC 1.1.1.1), encoded by MAHDIM_00735 or MAHDIM_12250. KEGG R02124; MetaNetX MNXR103439.
- H2O + O2 + Tryptamine → NH3 + H2O2 + Indoleacetaldehyde in the cytosol. Tryptamine:oxygen oxidoreductase(deaminating)(flavin-containing) (EC 1.4.3.4, 1.4.3.9), encoded by MAHDIM_01715. KEGG R02173; MetaNetX MNXR104952.
- H+ + NADH + Propanal ⇌ NAD + Optal in the cytosol. Propane-1,3-diol:NAD+ 1-oxidoreductase (EC 1.1.1.1), encoded by MAHDIM_12250. KEGG R02377; MetaNetX MNXR95727.
- H2O + O2 + Tyramine → NH3 + H2O2 + 4-Hydroxyphenylacetaldehyde in the cytosol. Tyramine:oxygen oxidoreductase(deaminating)(flavin-containing) (EC 1.4.3.4, 1.4.3.9), encoded by MAHDIM_01715. KEGG R02382; MetaNetX MNXR104996.
- NAD + Tyrosol ⇌ H+ + NADH + 4-Hydroxyphenylacetaldehyde in the cytosol. 4-Hydroxyphenylethanol:NAD+ oxidoreductase (EC 1.1.1.1), encoded by MAHDIM_12250. KEGG R04304; MetaNetX MNXR108795.
- H2O + O2 + Aminoacetone → NH3 + H2O2 + 2-Oxopropanal in the cytosol. Aminoacetone:oxygen oxidoreductase(deaminating)(flavin-containing) (EC 1.4.3.4, 1.4.3.9), encoded by MAHDIM_01715. KEGG R02529; MetaNetX MNXR95149.
- H2O + O2 + Arterenol → NH3 + H2O2 + 3,4-Dihydroxymandelaldehyde in the cytosol. 4-[(1R)-2-Amino-1-hydroxyethyl]-1,2-benzenediol:oxygen oxidoreductase(deaminating)(flavin-containing) (EC 1.4.3.4, 1.4.3.9), encoded by MAHDIM_01715. KEGG R02532; MetaNetX MNXR94988.
- NAD + 3,4-Dihydroxyphenylethyleneglycol ⇌ H+ + NADH + 3,4-Dihydroxymandelaldehyde in the cytosol. 3,4-Dihydroxyphenylethyleneglycol:NAD+ oxidoreductase (EC 1.1.1.1), encoded by MAHDIM_12250. KEGG R04880; MetaNetX MNXR94833.
- NAD + 2-phenylethanol ⇌ H+ + NADH + alpha-Tolualdehyde in the cytosol. Phenylethylalcohol:NAD+ oxidoreductase (EC 1.1.1.1), encoded by MAHDIM_12250. KEGG R02611; MetaNetX MNXR95722.
- H2O + O2 + Phenethylamine → NH3 + H2O2 + alpha-Tolualdehyde in the cytosol. Phenethylamine:oxygen oxidoreductase (deaminating) (EC 1.4.3.4, 1.4.3.9), encoded by MAHDIM_01715. KEGG R02613; MetaNetX MNXR102461.
- H2O + O2 + Serotonin → NH3 + H2O2 + 5-Hydroxyindoleacetaldehyde in the cytosol. 5-Hydroxytryptamine:oxygen oxidoreductase(deaminating)(flavin-containing) (EC 1.4.3.4, 1.4.3.9), encoded by MAHDIM_01715. KEGG R02908; MetaNetX MNXR95082.
- H2O + O2 + L-Adrenaline → H2O2 + Methanamine + 3,4-Dihydroxymandelaldehyde in the cytosol. 4-[(1R)-1-Hydroxy-2-(methylamino)ethyl]-1,2-benzenediol:oxygen oxidoreductase(deaminating)(flavin-containing) (EC 1.4.3.4, 1.4.3.9), encoded by MAHDIM_01715. KEGG R02919; MetaNetX MNXR107825.
- H2O + O2 + N-Acetylputrescine → NH3 + H2O2 + N4-Acetylaminobutanal in the cytosol. N-Acetylputrescine:oxygen oxidoreductase(deaminating)(flavin-containing) (EC 1.4.3.4, 1.4.3.9), encoded by MAHDIM_01715. KEGG R04025; MetaNetX MNXR95900.
- H2O + O2 + Dopamine → NH3 + H2O2 + Protocatechuatealdehyde in the cytosol. 4-(2-Aminoethyl)-1,2-benzenediol:oxygen oxidoreductase(deaminating)(flavin-containing) (EC 1.4.3.4, 1.4.3.9), encoded by MAHDIM_01715. KEGG R04300; MetaNetX MNXR94989.
- H2O + O2 + 3-Methylhistamine → NH3 + H2O2 + Methylimidazoleacetaldehyde in the cytosol. N-Methylhistamine:oxygen oxidoreductase (deaminating) (copper-containing) (EC 1.4.3.4, 1.4.3.9), encoded by MAHDIM_01715. KEGG R04674; MetaNetX MNXR109037.
- NAD + 5beta-Cholestane-3alpha,7alpha,26-triol ⇌ H+ + NADH + 3alpha,7alpha-Dihydroxy-5beta-cholestan-26-al in the cytosol. rxn03282 (EC 1.1.1.1), encoded by MAHDIM_12250. KEGG R04805; MetaNetX MNXR109129.
- H2O + O2 + 3-Methoxytyramine → NH3 + H2O2 + 3-Methoxy-4-hydroxyphenylacetaldehyde in the cytosol. 3-Methoxytyramine:oxygen oxidoreductase (deaminating) (copper-containing) (EC 1.4.3.4, 1.4.3.9), encoded by MAHDIM_01715. KEGG R04890; MetaNetX MNXR94931.
- H2O + O2 + L-Normetanephrine → NH3 + H2O2 + 3-Methoxy-4-hydroxyphenylglycolaldehyde in the cytosol. L-Normetanephrine:oxygen oxidoreductase (deaminating) (copper-containing) (EC 1.4.3.4, 1.4.3.9), encoded by MAHDIM_01715. KEGG R04893; MetaNetX MNXR109198.
- H2O + O2 + L-Metanephrine → H2O2 + Methanamine + 3-Methoxy-4-hydroxyphenylglycolaldehyde in the cytosol. L-Metanephrine:oxygen oxidoreductase (deaminating) (flavin-containing) (EC 1.4.3.4, 1.4.3.9), encoded by MAHDIM_01715. KEGG R04894; MetaNetX MNXR109199.
- O2 + 3-Hydroxykynurenamine → NH3 + H2O2 + Quinoline-4,8-diol in the cytosol. 3-Hydroxykynurenamine:oxygen oxidoreductase(deaminating)(flavin-containing) (EC 1.4.3.4, 1.4.3.9), encoded by MAHDIM_01715. KEGG R04907; MetaNetX MNXR94907.
- O2 + 5-Hydroxykynurenamine → NH3 + H2O2 + Quinoline-4,6-diol in the cytosol. 5-Hydroxykynurenamine:oxygen oxidoreductase(deaminating)(flavin-containing) (EC 1.4.3.4, 1.4.3.9), encoded by MAHDIM_01715.
- NAD + Isoamyl alcohol ⇌ H+ + NADH + 3-Methylbutanal in the cytosol. 3-Methylbutanol:NAD(P) oxidoreductase (EC 1.1.1.1), encoded by MAHDIM_12250. MetaNetX MNXR95720.
- NAD + 1-Naphthalenemethanol ⇌ H+ + NADH + 1-Naphthaldehyde in the cytosol. 1-hydroxymethylnaphthalene:NAD+ oxidoreductase (EC 1.1.1.1), encoded by MAHDIM_12250. KEGG R06917; MetaNetX MNXR110642.
- NAD + (2-Naphthyl)methanol ⇌ H+ + NADH + 2-Naphthaldehyde in the cytosol. (2-naphthyl)methanol:NAD+ oxidoreductase (EC 1.1.1.1), encoded by MAHDIM_12250. KEGG R06927; MetaNetX MNXR110652.
- H+ + NADH + Chloral hydrate → H2O + NAD + Trichloroethanol in the cytosol. Trichloroethanol:NAD+ oxidoreductase (EC 1.1.1.1), encoded by MAHDIM_12250. KEGG R07105; MetaNetX MNXR110813.
- H+ + NADH + Aldophosphamide ⇌ NAD + Alcophosphamide in the cytosol. alcophosphamide:NAD+ oxidoreductase (EC 1.1.1.1), encoded by MAHDIM_12250. KEGG R08281; MetaNetX MNXR111836.
- NAD + 2-Phenyl-1,3-propanediol monocarbamate ⇌ H+ + NADH + 3-Carbamoyl-2-phenylpropionaldehyde in the cytosol. 2-phenyl-1,3-propanediol monocarbamate:NAD+ oxidoreductase (EC 1.1.1.1), encoded by MAHDIM_12250. KEGG R08306; MetaNetX MNXR111858.
- NAD + 4-Hydroxy-5-phenyltetrahydro-1,3-oxazin-2-one ⇌ H+ + NADH + 5-Phenyl-1,3-oxazinane-2,4-dione in the cytosol. 4-hydroxy-5-phenyltetrahydro-1,3-oxazin-2-one:NAD+ oxidoreductase (EC 1.1.1.1), encoded by MAHDIM_12250. KEGG R08310; MetaNetX MNXR111862.
- H2O + O2 + Didemethylcitalopram → NH3 + H2O2 + Citalopram aldehyde in the cytosol. didemethylcitalopram:oxygen oxidoreductase(deaminating)(flavin-containing) (EC 1.4.3.4, 1.4.3.9), encoded by MAHDIM_01715. KEGG R08348; MetaNetX MNXR97217.
- H2O + O2 + Citalopram → H2O2 + Citalopram aldehyde + (CH3)2NH in the cytosol. Citalopram:oxygen oxidoreductase(deaminating)(flavin-containing) (EC 1.4.3.4, 1.4.3.9), encoded by MAHDIM_01715. KEGG R08346; MetaNetX MNXR111897.
- H2O + O2 + Demethylcitalopram → H2O2 + Methanamine + Citalopram aldehyde in the cytosol. Demethylcitalopram:oxygen oxidoreductase(deaminating)(flavin-containing) (EC 1.4.3.4, 1.4.3.9), encoded by MAHDIM_01715. KEGG R08347; MetaNetX MNXR111898.
- NAD + trans-3-Chloro-2-propene-1-ol ⇌ H+ + NADH + 3-Chloroallyl aldehyde in the cytosol. trans-3-Chloro-2-propene-1-ol:NAD+ oxidoreductase (EC 1.1.1.1), encoded by MAHDIM_12250. KEGG R05233; MetaNetX MNXR109409.
- NAD + cis-3-Chloro-2-propene-1-ol ⇌ H+ + NADH + cis-3-Chloroallyl aldehyde in the cytosol. cis-3-Chloro-2-propene-1-ol:NAD+ oxidoreductase (EC 1.1.1.1), encoded by MAHDIM_12250. KEGG R05234; MetaNetX MNXR109410.

Subsystem: phenylethanol biosynthesis